FOLATE-SYN-GS1 in an organism or community that the file does not name
Subsystem of output (mishakula-group/BioEMMA_article), a genome-scale metabolic model of an organism or community that the file does not name. It holds 21 reactions and 15 genes.

- H2O + GTP => 2 H+ + Formate + 7,8-Dihydroneopterin 3'-triphosphate in the cytosol. GTP 7,8-8,9-dihydrolase (EC 3.5.4.16), encoded by GJPNBCKF_02632.
- H2O + Formamidopyrimidine nucleoside triphosphate <=> H+ + Formate + 2,5-Diaminopyrimidine nucleoside triphosphate in the cytosol. formamidopyrimidine nucleoside triphosphate amidohydrolase (EC 3.5.4.16), encoded by GJPNBCKF_02632.
- 2,5-Diaminopyrimidine nucleoside triphosphate <=> 2,5-Diamino-6-(5'-triphosphoryl-3',4'-trihydroxy-2'-oxopentyl)- amino-4-oxopyrimidine in the cytosol. 2,5-Diaminopyrimidine nucleoside triphosphate mutase (EC 3.5.4.16), encoded by GJPNBCKF_02632.
- 2,5-Diamino-6-(5'-triphosphoryl-3',4'-trihydroxy-2'-oxopentyl)- amino-4-oxopyrimidine => H2O + 7,8-Dihydroneopterin 3'-triphosphate in the cytosol. 2-Amino-4-hydroxy-6-(erythro-1,2,3-trihydroxypropyl) dihydropteridine triphosphate hydrolase (EC 3.5.4.16), encoded by GJPNBCKF_02632.
- 3 H2O + 7,8-Dihydroneopterin 3'-triphosphate => 3 Phosphate + 2 H+ + Dihydroneopterin in the cytosol. 2-Amino-4-hydroxy-6-(erythro-1,2,3-trihydroxypropyl) dihydropteridine triphosphate phosphohydrolase (alkaline optimum) (EC 3.1.3.1), encoded by GJPNBCKF_00222 or GJPNBCKF_00422 or GJPNBCKF_00796 or GJPNBCKF_01745 or GJPNBCKF_02455 or GJPNBCKF_03604.
- Dihydroneopterin => Glycolaldehyde + 6-hydroxymethyl dihydropterin in the cytosol. 2-amino-4-hydroxy-6-(D-erythro-1,2,3-trihydroxypropyl)-7,8-dihydropteridine glycolaldehyde-lyase (EC 4.1.2.25), encoded by GJPNBCKF_01870.
- ABEE + 6-hydroxymethyl dihydropterin => H2O + Dihydropteroate in the cytosol. 2-amino-4-hydroxy-6-hydroxymethyl-7,8-dihydropteridine:4-aminobenzoate 2-amino-4-hydroxydihydropteridine-6-methenyltransferase (EC 2.5.1.15), encoded by GJPNBCKF_01984.
- ATP + L-Glutamate + Dihydropteroate => Phosphate + H+ + ADP + Dihydrofolate in the cytosol. 7,8-dihydropteroate:L-glutamate ligase (ADP-forming) (EC 6.3.2.12), encoded by GJPNBCKF_01041.
- NAD + Tetrahydrofolate <=> H+ + NADH + Dihydrofolate in the cytosol. 5,6,7,8-Tetrahydrofolate:NAD+ oxidoreductase (EC 1.5.1.3, 1.5.1.4), encoded by (GJPNBCKF_00371 or GJPNBCKF_01377 or GJPNBCKF_03799) and (GJPNBCKF_00387 or GJPNBCKF_01546).
- NADP + Tetrahydrofolate <=> H+ + NADPH + Dihydrofolate in the cytosol. 5,6,7,8-Tetrahydrofolate:NADP+ oxidoreductase (EC 1.5.1.3, 1.5.1.4), encoded by (GJPNBCKF_00371 or GJPNBCKF_01377 or GJPNBCKF_03799) and (GJPNBCKF_00387 or GJPNBCKF_01546).
- NAD + Dihydrofolate <=> H+ + NADH + Folate in the cytosol. Dihydrofolate:NAD+ oxidoreductase (EC 1.5.1.3, 1.5.1.4), encoded by (GJPNBCKF_00371 or GJPNBCKF_01377 or GJPNBCKF_03799) and (GJPNBCKF_00387 or GJPNBCKF_01546).
- H+ + NADPH + Folate => NADP + Dihydrofolate in the cytosol. Dihydrofolate:NADP+ oxidoreductase (EC 1.5.1.3, 1.5.1.4), encoded by (GJPNBCKF_00371 or GJPNBCKF_01377 or GJPNBCKF_03799) and (GJPNBCKF_00387 or GJPNBCKF_01546).
- 2 H+ + 2 NADPH + Folate => 2 NADP + Tetrahydrofolate in the cytosol. 5,6,7,8-tetrahydrofolate:NADP+ oxidoreductase (EC 1.5.1.3, 1.5.1.4), encoded by (GJPNBCKF_00371 or GJPNBCKF_01377 or GJPNBCKF_03799) and (GJPNBCKF_00387 or GJPNBCKF_01546).
- 2 H+ + 2 NADH + Folate => 2 NAD + Tetrahydrofolate in the cytosol. 5,6,7,8-Tetrahydrofolate:NAD+ oxidoreductase (EC 1.5.1.3, 1.5.1.4), encoded by (GJPNBCKF_00371 or GJPNBCKF_01377 or GJPNBCKF_03799) and (GJPNBCKF_00387 or GJPNBCKF_01546).
- H2O + GTP => H+ + Formamidopyrimidine nucleoside triphosphate in the cytosol. GTP 8,9-hydrolase (EC 3.5.4.16), encoded by GJPNBCKF_02632.
- H2O + Glycerone-phosphate => Phosphate + Glycerone in the cytosol. Glycerone phosphate phosphohydrolase (alkaline optimum) (EC 3.1.3.1), encoded by GJPNBCKF_00222 or GJPNBCKF_00422 or GJPNBCKF_00796 or GJPNBCKF_01745 or GJPNBCKF_02455 or GJPNBCKF_03604.
- ATP + L-Glutamate + 10-Formyltetrahydrofolate => Phosphate + H+ + ADP + 10-Formyl-THF-L-glutamate in the cytosol. 10-Formyltetrahydrofolate:L-glutamate ligase (ADP-forming) (EC 6.3.2.12), encoded by GJPNBCKF_01041.
- H2O + Thiamine phosphate => Phosphate + Thiamin in the cytosol. thiamin monophosphate phosphohydrolase (EC 3.1.3.1), encoded by GJPNBCKF_00222 or GJPNBCKF_00422 or GJPNBCKF_00796 or GJPNBCKF_01745 or GJPNBCKF_02455 or GJPNBCKF_03604.
- H2O + 4-Nitrophenyl phosphate => Phosphate + PNP in the cytosol. 4-Nitrophenyl phosphate phosphohydrolase (EC 3.1.3.1), encoded by GJPNBCKF_00222 or GJPNBCKF_00422 or GJPNBCKF_00796 or GJPNBCKF_01745 or GJPNBCKF_02455 or GJPNBCKF_03604.
- ABEE + 2-Amino-4-hydroxy-6-hydroxymethyl-7-8-dihydropteridinediphosphate => PPi + H+ + Dihydropteroate in the cytosol. 2-amino-4-hydroxy-6-hydroxymethyl-7,8-dihydropteridine-diphosphate:4-aminobenzoate 2-amino-4-hydroxydihydropteridine-6-methenyltransferase (EC 2.5.1.15), encoded by GJPNBCKF_01984.
- H2O + ethylphosphate => Phosphate + Ethanol in the cytosol. alkaline phosphatase (EC 3.1.3.1), encoded by GJPNBCKF_00222 or GJPNBCKF_00422 or GJPNBCKF_00796 or GJPNBCKF_01745 or GJPNBCKF_02455 or GJPNBCKF_03604.

Genes: GJPNBCKF_02632, GJPNBCKF_00371, GJPNBCKF_01377, GJPNBCKF_03799, GJPNBCKF_00387, GJPNBCKF_01546, GJPNBCKF_00222, GJPNBCKF_00422, GJPNBCKF_00796, GJPNBCKF_01745, GJPNBCKF_02455, GJPNBCKF_03604, GJPNBCKF_01041, GJPNBCKF_01984, GJPNBCKF_01870